AGORA2 Escherichia coli EC1864: N-glycan degradation
Organism: Escherichia coli EC1864
8 reactions and 9 genes.

- CMP-N-acetyl-beta-neuraminate(2-) + alpha-N-acetylneuraminosyl-(2->3)-beta-D-galactosyl-(1->4)-beta-D-glucosylceramide(1-) <-> CMP + GD3 + proton in the cytosol. CMP-N-acetylneuraminate:alpha-N-acetylneuraminyl-2,3-beta-D-galactoside alpha-2,8-N-acetylneuraminyltransferase, encoded by WP_000347215.1 or ECEC1864_RS22025.
- alpha-N-Acetylneuraminyl-2,3-beta-D-galactosyl-R + CMP-N-acetyl-beta-neuraminate(2-) <-> alpha-N-Acetylneuraminyl-2,8-alpha-N-acetylneuraminyl-2,3-beta-D- galactosyl-R + CMP + proton in the cytosol. CMP-N-acetylneuraminate:alpha-N-acetylneuraminyl-2,3-beta-D-galactoside alpha-2,8-N-acetylneuraminyltransferase, encoded by WP_000347215.1 or ECEC1864_RS22025.
- N-acetylneuraminate + GT1b <-> GQ1 + Water in the cytosol. Acylneuraminyl hydrolase, encoded by WP_000871478.1.
- N-acetylneuraminate + D-galactosyl-N-acylsphingosine + proton <-> N-Acetylneuraminyl-Galactosylceramide + Water in the cytosol. Acylneuraminyl hydrolase, encoded by WP_000871478.1.
- D-galactopyranose 1-phosphate + Water <-> L-Galactose + hydrogenphosphate in the cytosol. beta-L-galactose-1-phosphate phosphohydrolase, encoded by WP_001302045.1.
- Dolichyl phosphate D-mannose, human liver homolog + 10 Water <-> dolichyl phosphate(2-) + 10 proton + 10 D-Mannose in the cytosol. Dolichyl-beta-D-mannosyl-phosphate dolichylphosphohydrolase, encoded by WP_001302384.1.
- ganglioside GM1 + Water <-> N-Acetyl-D-galactosaminyl-1,4-beta-N-acetylneuraminyl-2,3-alpha-D- galactosyl-1,4-beta-D-glucosylceramide + D-Galactose in the cytosol. D-Galactosyl-N-acetyl-D-galactosaminyl-(N-acetylneuraminyl)-D- galactosyl-D-glucosylceramide galactohydrolase, encoded by ECEC1864_RS22400 or WP_000177947.1.
- D-Galactosyl-1,4-beta-D-glucosyl-R + UDP-D-galactose(2-) <-> D-Galactosyl-1,3-beta-D-galactosyl-1,4-beta-D-glucosyl-R + proton + UDP in the cytosol. UDP-alpha-D-galactose:D-galactosyl-(1->4)-beta-D-glucosyl-R 3-beta-galactosyltransferase, encoded by WP_000139661.1 or ECEC1864_RS23360.